# Arginine and proline metabolism - Peribacillus sp. RS7
KEGG pathway perr00330
Organism: Peribacillus sp. RS7 (Prokaryotes > Bacteria > Bacilli > Peribacillus)
Derived from the reference map by orthology, which does not show that the pathway is active here.
Only part of this genome's gene assignments is listed here.
Class: Metabolism > Amino acid metabolism

## Polyamine biosynthesis, arginine => agmatine => putrescine => spermidine (module M00133, partly present)
1. L-Arginine => Agmatine. Reaction R00566.
2. Agmatine => Putrescine. Agmatine + H2O <=> Putrescine + Urea (R01157, EC 3.5.3.11). Catalysed by agmatinase: speB (ACDZ29_09600).
3. New starting compound: S-Adenosyl-L-methionine => S-Adenosylmethioninamine. S-Adenosyl-L-methionine + H+ <=> S-Adenosylmethioninamine + CO2 (R00178, EC 4.1.1.50). Catalysed by S-adenosylmethionine decarboxylase: speD (ACDZ29_02665), speD (ACDZ29_24305).
4. S-Adenosylmethioninamine + Putrescine => Spermidine. Reaction R01920.
